A KEGG organism pathway
Organism: Phycicoccus endophyticus (Prokaryotes > Bacteria > Actinomycetota > Phycicoccus) (part 2 of 6)
The steps and any description are KEGG's general ones. This genome's genes are matched to them by orthology.

Reaction sequence 22:
Step 2: 3-Phosphonooxypyruvate <=> O-Phospho-L-serine. O-Phospho-L-serine + 2-Oxoglutarate <=> 3-Phosphonooxypyruvate + L-Glutamate (R04173, EC 2.6.1.52). Catalysed by phosphoserine aminotransferase: H9L10_00835.
Step 3: O-Phospho-L-serine <=> L-Serine. O-Phospho-L-serine + H2O <=> L-Serine + Orthophosphate (R00582, EC 3.1.3.3). Catalysed by phosphoserine phosphatase: serB (H9L10_05685).

Reaction sequence 23:
Step 1: Dimethylallyl diphosphate + Isopentenyl diphosphate <=> Geranyl diphosphate. Dimethylallyl diphosphate + Isopentenyl diphosphate <=> Diphosphate + Geranyl diphosphate (R01658, EC 2.5.1.1). Catalysed by geranylgeranyl diphosphate synthase, type I: H9L10_06810, H9L10_12885.
Step 2: Geranyl diphosphate + Isopentenyl diphosphate <=> trans,trans-Farnesyl diphosphate. Geranyl diphosphate + Isopentenyl diphosphate <=> Diphosphate + trans,trans-Farnesyl diphosphate (R02003, EC 2.5.1.10). Catalysed by geranylgeranyl diphosphate synthase, type I: H9L10_06810, H9L10_12885.
Step 3: trans,trans-Farnesyl diphosphate + Isopentenyl diphosphate <=> Geranylgeranyl diphosphate. trans,trans-Farnesyl diphosphate + Isopentenyl diphosphate <=> Diphosphate + Geranylgeranyl diphosphate (R02061, EC 2.5.1.29). Catalysed by geranylgeranyl diphosphate synthase, type I: H9L10_06810, H9L10_12885.

Reaction sequence 24:
Step 1: Propanoyl-CoA <=> (S)-Methylmalonyl-CoA. ATP + Propanoyl-CoA + HCO3- <=> ADP + Orthophosphate + (S)-Methylmalonyl-CoA (R01859, EC 6.4.1.3). Catalysed by propionyl-CoA carboxylase beta subunit: H9L10_02500; acetyl-CoA/propionyl-CoA/long-chain acyl-CoA carboxylase, biotin carboxylase, biotin carboxyl carrier protein: H9L10_02425; propionyl-CoA/long-chain acyl-CoA carboxylase carboxyl transferase subunit: H9L10_02550; acyl-CoA carboxylase epsilon subunit: H9L10_02545.
Step 2: (S)-Methylmalonyl-CoA <=> (R)-Methylmalonyl-CoA. (R)-Methylmalonyl-CoA <=> (S)-Methylmalonyl-CoA (R02765, EC 5.1.99.1). Catalysed by methylmalonyl-CoA/ethylmalonyl-CoA epimerase: mce (H9L10_08630).
Step 3: (R)-Methylmalonyl-CoA <=> Succinyl-CoA (R00833, EC 5.4.99.2). Catalysed by methylmalonyl-CoA mutase: scpA (H9L10_09930), H9L10_09935.

Reaction sequence 25:
Step 1: Carbamoyl phosphate + L-Ornithine <=> L-Citrulline. Carbamoyl phosphate + L-Ornithine <=> Orthophosphate + L-Citrulline (R01398, EC 2.1.3.3). Catalysed by ornithine carbamoyltransferase: H9L10_04745, argF (H9L10_04925).
Step 2: L-Citrulline + L-Aspartate <=> N-(L-Arginino)succinate. ATP + L-Citrulline + L-Aspartate <=> AMP + Diphosphate + N-(L-Arginino)succinate (R01954, EC 6.3.4.5). Catalysed by argininosuccinate synthase: argG (H9L10_04625).
Step 3: N-(L-Arginino)succinate <=> L-Arginine + Fumarate. N-(L-Arginino)succinate <=> Fumarate + L-Arginine (R01086, EC 4.3.2.1). Catalysed by argininosuccinate lyase: argH (H9L10_04935).

Reaction sequence 26:
Step 1: D-Fructose 6-phosphate <=> D-Mannose 6-phosphate. D-Mannose 6-phosphate <=> D-Fructose 6-phosphate (R00772, EC 5.3.1.8). Catalysed by mannose-6-phosphate isomerase: manA (H9L10_09040).
Step 2: D-Mannose 6-phosphate <=> D-Mannose 1-phosphate (R01818, EC 5.4.2.8). Catalysed by phosphomannomutase: H9L10_02385, H9L10_02780.
Step 3: D-Mannose 1-phosphate <=> GDP-mannose. GTP + D-Mannose 1-phosphate <=> Diphosphate + GDP-mannose (R00885, EC 2.7.7.13). Catalysed by mannose-1-phosphate guanylyltransferase: H9L10_02265.

Reaction sequence 27:
Step 1: L-Serine <=> O-Acetyl-L-serine. L-Serine + Acetyl-CoA <=> O-Acetyl-L-serine + CoA (R00586, EC 2.3.1.30). Catalysed by serine O-acetyltransferase: cysE (H9L10_14905).
Step 2: O-Acetyl-L-serine + Hydrogen sulfide <=> L-Cysteine. O-Acetyl-L-serine + Hydrogen sulfide <=> L-Cysteine + Acetate (R00897, EC 2.5.1.47). Catalysed by cysteine synthase: cysK (H9L10_14900).

Reaction sequence 28:
Step 1: L-Proline <=> (S)-1-Pyrroline-5-carboxylate. L-Proline + Quinone <=> (S)-1-Pyrroline-5-carboxylate + Hydroquinone (R01253, EC 1.5.5.2). Catalysed by proline dehydrogenase: H9L10_10845.
Step 2: (S)-1-Pyrroline-5-carboxylate <=> L-Glutamate 5-semialdehyde. L-Glutamate 5-semialdehyde <=> (S)-1-Pyrroline-5-carboxylate + H2O (R03314). Non-enzymatic.
Step 3: L-Glutamate 5-semialdehyde <=> L-Glutamate. L-Glutamate 5-semialdehyde + NADP+ + H2O <=> L-Glutamate + NADPH + H+ (R13148, EC 1.2.1.88). Catalysed by 1-pyrroline-5-carboxylate dehydrogenase: pruA (H9L10_02920), pruA (H9L10_11025).

Reaction sequence 29:
Step 1: UDP-glucose <=> UDP-alpha-D-galactose (R00291, EC 5.1.3.2). Catalysed by UDP-glucose 4-epimerase: H9L10_03295, H9L10_10805, galE (H9L10_14660).
Step 2: UDP-alpha-D-galactose <=> UDP-alpha-D-galactofuranose (R00505, EC 5.4.99.9). Catalysed by UDP-galactopyranose mutase: glf (H9L10_02640).

Reaction sequence 30 (genes listed for only part of it):
Step 1: Palmitoyl-CoA <=> trans-Hexadec-2-enoyl-CoA. Palmitoyl-CoA + FAD <=> trans-Hexadec-2-enoyl-CoA + FADH2 (R01279, EC 1.3.8.7). Catalysed by acyl-CoA dehydrogenase: H9L10_13950.
Step 2: trans-Hexadec-2-enoyl-CoA <=> (S)-3-Hydroxyhexadecanoyl-CoA. (S)-3-Hydroxyhexadecanoyl-CoA <=> trans-Hexadec-2-enoyl-CoA + H2O (R04738, EC 4.2.1.17). Catalysed by enoyl-CoA hydratase: H9L10_08505.
Step 3: (S)-3-Hydroxyhexadecanoyl-CoA <=> 3-Oxopalmitoyl-CoA. Reaction R04737. No gene is listed for this step.
Step 4: 3-Oxopalmitoyl-CoA <=> Tetradecanoyl-CoA + Acetyl-CoA. Tetradecanoyl-CoA + Acetyl-CoA <=> CoA + 3-Oxopalmitoyl-CoA (R03991, EC 2.3.1.16). Catalysed by acetyl-CoA acyltransferase: H9L10_06585.
Step 5: Tetradecanoyl-CoA <=> trans-Tetradec-2-enoyl-CoA. Tetradecanoyl-CoA + FAD <=> trans-Tetradec-2-enoyl-CoA + FADH2 (R03990, EC 1.3.8.7). Catalysed by acyl-CoA dehydrogenase: H9L10_13950.
Step 6: trans-Tetradec-2-enoyl-CoA <=> (S)-3-Hydroxytetradecanoyl-CoA. (S)-3-Hydroxytetradecanoyl-CoA <=> trans-Tetradec-2-enoyl-CoA + H2O (R04740, EC 4.2.1.17). Catalysed by enoyl-CoA hydratase: H9L10_08505.
Step 7: (S)-3-Hydroxytetradecanoyl-CoA <=> 3-Oxotetradecanoyl-CoA. Reaction R04739. No gene is listed for this step.
Step 8: 3-Oxotetradecanoyl-CoA <=> Lauroyl-CoA + Acetyl-CoA. Lauroyl-CoA + Acetyl-CoA <=> CoA + 3-Oxotetradecanoyl-CoA (R03858, EC 2.3.1.16). Catalysed by acetyl-CoA acyltransferase: H9L10_06585.
Step 9: Lauroyl-CoA <=> 2-trans-Dodecenoyl-CoA. Lauroyl-CoA + FAD <=> 2-trans-Dodecenoyl-CoA + FADH2 (R03857, EC 1.3.8.7). Catalysed by acyl-CoA dehydrogenase: H9L10_13950.
Step 10: 2-trans-Dodecenoyl-CoA <=> (S)-3-Hydroxydodecanoyl-CoA. (S)-3-Hydroxydodecanoyl-CoA <=> 2-trans-Dodecenoyl-CoA + H2O (R04170, EC 4.2.1.17). Catalysed by enoyl-CoA hydratase: H9L10_08505.
Step 11: (S)-3-Hydroxydodecanoyl-CoA <=> 3-Oxododecanoyl-CoA. Reaction R04741. No gene is listed for this step.
Step 12: 3-Oxododecanoyl-CoA <=> Decanoyl-CoA + Acetyl-CoA. Decanoyl-CoA + Acetyl-CoA <=> CoA + 3-Oxododecanoyl-CoA (R04742, EC 2.3.1.16). Catalysed by acetyl-CoA acyltransferase: H9L10_06585.
Step 13: Decanoyl-CoA <=> trans-Dec-2-enoyl-CoA. Decanoyl-CoA + FAD <=> trans-Dec-2-enoyl-CoA + FADH2 (R04754, EC 1.3.8.7). Catalysed by acyl-CoA dehydrogenase: H9L10_13950.
Step 14: trans-Dec-2-enoyl-CoA <=> (S)-Hydroxydecanoyl-CoA. (S)-Hydroxydecanoyl-CoA <=> trans-Dec-2-enoyl-CoA + H2O (R04744, EC 4.2.1.17). Catalysed by enoyl-CoA hydratase: H9L10_08505.
Step 15: (S)-Hydroxydecanoyl-CoA <=> 3-Oxodecanoyl-CoA. Reaction R04743. No gene is listed for this step.
Step 16: 3-Oxodecanoyl-CoA <=> Octanoyl-CoA + Acetyl-CoA. Octanoyl-CoA + Acetyl-CoA <=> CoA + 3-Oxodecanoyl-CoA (R03778, EC 2.3.1.16). Catalysed by acetyl-CoA acyltransferase: H9L10_06585.
Step 17: Octanoyl-CoA <=> trans-Oct-2-enoyl-CoA. Octanoyl-CoA + FAD <=> trans-Oct-2-enoyl-CoA + FADH2 (R03777, EC 1.3.8.7). Catalysed by acyl-CoA dehydrogenase: H9L10_13950.
Step 18: trans-Oct-2-enoyl-CoA <=> (S)-3-Hydroxyoctanoyl-CoA. (S)-3-Hydroxyoctanoyl-CoA <=> trans-Oct-2-enoyl-CoA + H2O (R04746, EC 4.2.1.17). Catalysed by enoyl-CoA hydratase: H9L10_08505.
Step 19: (S)-3-Hydroxyoctanoyl-CoA <=> 3-Oxooctanoyl-CoA. Reaction R04745. No gene is listed for this step.
Step 20: 3-Oxooctanoyl-CoA <=> Hexanoyl-CoA + Acetyl-CoA. Hexanoyl-CoA + Acetyl-CoA <=> CoA + 3-Oxooctanoyl-CoA (R04747, EC 2.3.1.16). Catalysed by acetyl-CoA acyltransferase: H9L10_06585.
Step 21: Hexanoyl-CoA <=> trans-Hex-2-enoyl-CoA. Hexanoyl-CoA + FAD <=> trans-Hex-2-enoyl-CoA + FADH2 (R04751, EC 1.3.8.7). Catalysed by acyl-CoA dehydrogenase: H9L10_13950.
Step 22: trans-Hex-2-enoyl-CoA <=> (S)-Hydroxyhexanoyl-CoA. (S)-Hydroxyhexanoyl-CoA <=> trans-Hex-2-enoyl-CoA + H2O (R04749, EC 4.2.1.17). Catalysed by enoyl-CoA hydratase: H9L10_08505.
Step 23: (S)-Hydroxyhexanoyl-CoA <=> 3-Oxohexanoyl-CoA. Reaction R04748. No gene is listed for this step.
Step 24: 3-Oxohexanoyl-CoA <=> Butanoyl-CoA + Acetyl-CoA. Acetyl-CoA + Butanoyl-CoA <=> CoA + 3-Oxohexanoyl-CoA (R01177, EC 2.3.1.16, 2.3.1.9). Catalysed by acetyl-CoA C-acetyltransferase: H9L10_01525, H9L10_06380, H9L10_08625; acetyl-CoA acyltransferase: H9L10_06585.
Step 25: Butanoyl-CoA <=> Crotonoyl-CoA. Butanoyl-CoA + FAD <=> FADH2 + Crotonoyl-CoA (R01175, EC 1.3.8.7). Catalysed by acyl-CoA dehydrogenase: H9L10_13950.
Step 26: Crotonoyl-CoA <=> (S)-3-Hydroxybutanoyl-CoA. (S)-3-Hydroxybutanoyl-CoA <=> Crotonoyl-CoA + H2O (R03026, EC 4.2.1.17). Catalysed by enoyl-CoA hydratase: H9L10_08505.
Step 27: (S)-3-Hydroxybutanoyl-CoA <=> Acetoacetyl-CoA. Reaction R01975. No gene is listed for this step.
Step 28: Acetoacetyl-CoA <=> Acetyl-CoA. 2 Acetyl-CoA <=> CoA + Acetoacetyl-CoA (R00238, EC 2.3.1.16, 2.3.1.9). Catalysed by acetyl-CoA C-acetyltransferase: H9L10_01525, H9L10_06380, H9L10_08625; acetyl-CoA acyltransferase: H9L10_06585.

Reaction sequence 31 (genes listed for only part of it):
Step 1: GTP <=> Formamidopyrimidine nucleoside triphosphate. GTP + H2O <=> Formamidopyrimidine nucleoside triphosphate (R00428, EC 3.5.4.16). Catalysed by GTP cyclohydrolase IA: folE (H9L10_10945).
Step 2: Formamidopyrimidine nucleoside triphosphate <=> 2,5-Diaminopyrimidine nucleoside triphosphate. Formamidopyrimidine nucleoside triphosphate + H2O <=> 2,5-Diaminopyrimidine nucleoside triphosphate + Formate (R05046, EC 3.5.4.16). Catalysed by GTP cyclohydrolase IA: folE.
Step 3: 2,5-Diaminopyrimidine nucleoside triphosphate <=> 2,5-Diamino-6-(5'-triphosphoryl-3',4'-trihydroxy-2'-oxopentyl)-amino-4-oxopyrimidine (R05048, EC 3.5.4.16). Catalysed by GTP cyclohydrolase IA: folE.
Step 4: 2,5-Diamino-6-(5'-triphosphoryl-3',4'-trihydroxy-2'-oxopentyl)-amino-4-oxopyrimidine <=> 7,8-Dihydroneopterin 3'-triphosphate. 7,8-Dihydroneopterin 3'-triphosphate + H2O <=> 2,5-Diamino-6-(5'-triphosphoryl-3',4'-trihydroxy-2'-oxopentyl)-amino-4-oxopyrimidine (R04639, EC 3.5.4.16). Catalysed by GTP cyclohydrolase IA: folE.
Step 5: 7,8-Dihydroneopterin 3'-triphosphate <=> Dihydroneopterin phosphate. Reaction R04638. No gene is listed for this step.
Step 6: Dihydroneopterin phosphate <=> 7,8-Dihydroneopterin. Reaction R04621. No gene is listed for this step.
* Alternative to steps 5-6: 7,8-Dihydroneopterin 3'-triphosphate <=> 7,8-Dihydroneopterin. 7,8-Dihydroneopterin 3'-triphosphate + 3 H2O <=> 7,8-Dihydroneopterin + 3 Orthophosphate (R04620, EC 3.1.3.1). Catalysed by alkaline phosphatase: phoA (H9L10_01195).
Step 7: 7,8-Dihydroneopterin <=> 6-(Hydroxymethyl)-7,8-dihydropterin. 7,8-Dihydroneopterin <=> Glycolaldehyde + 6-(Hydroxymethyl)-7,8-dihydropterin (R03504, EC 4.1.2.25). Catalysed by dihydroneopterin aldolase / 2-amino-4-hydroxy-6-hydroxymethyldihydropteridine diphosphokinase: folK (H9L10_10935).
Step 8: 6-(Hydroxymethyl)-7,8-dihydropterin <=> 6-Hydroxymethyl-7,8-dihydropterin diphosphate. ATP + 6-(Hydroxymethyl)-7,8-dihydropterin <=> AMP + 6-Hydroxymethyl-7,8-dihydropterin diphosphate (R03503, EC 2.7.6.3). Catalysed by dihydroneopterin aldolase / 2-amino-4-hydroxy-6-hydroxymethyldihydropteridine diphosphokinase: folK.
Step 9: From the product of step 7: 6-(Hydroxymethyl)-7,8-dihydropterin <=> Dihydropteroate. 6-(Hydroxymethyl)-7,8-dihydropterin + 4-Aminobenzoate <=> Dihydropteroate + H2O (R03066, EC 2.5.1.15). Catalysed by dihydropteroate synthase: folP (H9L10_15215).
Step 10: From the product of step 8: 6-Hydroxymethyl-7,8-dihydropterin diphosphate <=> Dihydropteroate. 6-Hydroxymethyl-7,8-dihydropterin diphosphate + 4-Aminobenzoate <=> Diphosphate + Dihydropteroate (R03067, EC 2.5.1.15). Catalysed by dihydropteroate synthase: folP.
Step 11: Dihydropteroate <=> Dihydrofolate. ATP + Dihydropteroate + L-Glutamate <=> ADP + Orthophosphate + Dihydrofolate (R02237, EC 6.3.2.12, 6.3.2.17). Catalysed by dihydrofolate synthase / folylpolyglutamate synthase: H9L10_03955.
Step 12: Dihydrofolate <=> Tetrahydrofolate. Tetrahydrofolate + NAD+ <=> Dihydrofolate + NADH + H+ (R00936, EC 1.5.1.3). Catalysed by dihydrofolate reductase: H9L10_04120. Alternatively: Tetrahydrofolate + NADP+ <=> Dihydrofolate + NADPH + H+ (R00939, EC 1.5.1.3). Catalysed by dihydrofolate reductase: H9L10_04120.

Reaction sequence 32 (genes listed for only part of it):
Step 1: Acetyl-CoA <=> Pyruvate. Reaction R01196 (H9L10_10560, H9L10_10565, nifJ), as in the alternative to steps 1-3 of reaction sequence 18. Alternatively: Reaction R10866 (nifJ), as in the alternative to steps 1-3 of reaction sequence 18.
Step 2: Pyruvate <=> Phosphoenolpyruvate. ATP + Pyruvate + Orthophosphate <=> AMP + Phosphoenolpyruvate + Diphosphate (R00206, EC 2.7.9.1). Catalysed by pyruvate, orthophosphate dikinase: H9L10_03080.
Step 3: Phosphoenolpyruvate <=> Oxaloacetate. Reaction R00345. No gene is listed for this step.
* Alternative to steps 2-3: Pyruvate <=> Oxaloacetate. ATP + Pyruvate + HCO3- <=> ADP + Orthophosphate + Oxaloacetate (R00344, EC 6.4.1.1). Catalysed by pyruvate carboxylase: H9L10_03070.
Step 4: Oxaloacetate <=> (S)-Malate. Reaction R00342 (H9L10_02085), as in step 10 of reaction sequence 1.
Step 5: (S)-Malate <=> Fumarate. Reaction R01082 (H9L10_09825, fumC), as in step 9 of reaction sequence 1.
Step 6: Fumarate <=> Succinate. Reaction R02164 (H9L10_01220, H9L10_01225, H9L10_01215), as in step 8 of reaction sequence 1.
Step 7: Succinate <=> Succinyl-CoA. Reaction R00405 (sucD, sucC), as in step 7 of reaction sequence 1.
Step 8: Succinyl-CoA <=> 2-Oxoglutarate. Reaction R01197 (H9L10_10560, H9L10_10565), as in the alternative to steps 4-5 of reaction sequence 1.
Step 9: 2-Oxoglutarate <=> Isocitrate. Reaction R00267 (H9L10_02120), as in step 3 of reaction sequence 1.
Step 10: Isocitrate <=> cis-Aconitate. Reaction R01900 (acnA), as in step 2 of reaction sequence 1.
Step 11: cis-Aconitate <=> Citrate. Reaction R01325 (acnA), as in step 2 of reaction sequence 1.
Step 12: Citrate <=> (3S)-Citryl-CoA. Reaction R01322. No gene is listed for this step.
Step 13: (3S)-Citryl-CoA <=> Oxaloacetate + Acetyl-CoA. Reaction R00354. No gene is listed for this step.

Reaction sequence 33 (genes listed for only part of it):
Step 1: beta-D-Glucose 6-phosphate <=> D-Glucono-1,5-lactone 6-phosphate. Reaction R02736 (H9L10_13860, zwf), as in step 1 of reaction sequence 11. Alternatively: Reaction R10907 (H9L10_13860, zwf), as in step 1 of reaction sequence 11.
Step 2: D-Glucono-1,5-lactone 6-phosphate <=> 6-Phospho-D-gluconate. Reaction R02035 (pgl), as in step 2 of reaction sequence 11.
Step 3: 6-Phospho-D-gluconate <=> D-Ribulose 5-phosphate. Reaction R01528 (gndA, gnd), as in step 3 of reaction sequence 11. Alternatively: Reaction R10221 (gndA, gnd), as in step 3 of reaction sequence 11.
Step 4: D-Ribulose 5-phosphate <=> D-Xylulose 5-phosphate (R01529, EC 5.1.3.1). Catalysed by ribulose-phosphate 3-epimerase: rpe (H9L10_05305), H9L10_11805.
Step 5: From the product of step 3: D-Ribulose 5-phosphate <=> D-Ribose 5-phosphate. D-Ribose 5-phosphate <=> D-Ribulose 5-phosphate (R01056, EC 5.3.1.6). Catalysed by ribose 5-phosphate isomerase B: H9L10_03430.
Step 6: D-Ribose 5-phosphate + D-Xylulose 5-phosphate <=> Sedoheptulose 7-phosphate + D-Glyceraldehyde 3-phosphate. Sedoheptulose 7-phosphate + D-Glyceraldehyde 3-phosphate <=> D-Ribose 5-phosphate + D-Xylulose 5-phosphate (R01641, EC 2.2.1.1). Catalysed by transketolase: H9L10_05570.
Step 7: Sedoheptulose 7-phosphate + D-Glyceraldehyde 3-phosphate <=> D-Erythrose 4-phosphate + D-Fructose 6-phosphate. Reaction R08575. No gene is listed for this step.
Step 8: D-Erythrose 4-phosphate + D-Xylulose 5-phosphate <=> D-Fructose 6-phosphate + D-Glyceraldehyde 3-phosphate. D-Fructose 6-phosphate + D-Glyceraldehyde 3-phosphate <=> D-Erythrose 4-phosphate + D-Xylulose 5-phosphate (R01067, EC 2.2.1.1). Catalysed by transketolase: H9L10_05570.
Step 9: D-Fructose 6-phosphate <=> alpha-D-Glucose 6-phosphate. Reaction R13199. No gene is listed for this step.
Step 10: alpha-D-Glucose 6-phosphate <=> beta-D-Glucose 6-phosphate (R02739, EC 5.1.3.15). Catalysed by glucose-6-phosphate 1-epimerase: H9L10_15475.

Reaction sequence 34 (genes listed for only part of it):
Step 1: Catechol <=> 2-Hydroxymuconate semialdehyde. Catechol + Oxygen <=> 2-Hydroxymuconate semialdehyde (R00816, EC 1.13.11.2). Catalysed by catechol 2,3-dioxygenase: H9L10_13685.
Step 2: 2-Hydroxymuconate semialdehyde <=> 2-Hydroxymuconate. 2-Hydroxymuconate semialdehyde + NAD+ + H2O <=> 2-Hydroxymuconate + NADH + H+ (R02762, EC 1.2.1.85). Catalysed by aminomuconate-semialdehyde/2-hydroxymuconate-6-semialdehyde dehydrogenase: H9L10_13730.
Step 3: 2-Hydroxymuconate <=> gamma-Oxalocrotonate (R03966, EC 5.3.2.6). Catalysed by 4-oxalocrotonate tautomerase: H9L10_13725.
Step 4: gamma-Oxalocrotonate <=> 2-Hydroxy-2,4-pentadienoate. gamma-Oxalocrotonate <=> 2-Hydroxy-2,4-pentadienoate + CO2 (R02602, EC 4.1.1.77). Catalysed by 2-oxo-3-hexenedioate decarboxylase: H9L10_13720.
Step 5: 2-Hydroxy-2,4-pentadienoate <=> 4-Hydroxy-2-oxopentanoate. 2-Hydroxy-2,4-pentadienoate + H2O <=> 4-Hydroxy-2-oxopentanoate (R02601, EC 4.2.1.80). Catalysed by 2-keto-4-pentenoate hydratase: H9L10_13705.
Step 6: 4-Hydroxy-2-oxopentanoate <=> Pyruvate + Acetaldehyde. Acetaldehyde + Pyruvate <=> 4-Hydroxy-2-oxopentanoate (R00750, EC 4.1.3.39). Catalysed by 4-hydroxy 2-oxovalerate aldolase: dmpG (H9L10_13715).
Step 7: Acetaldehyde <=> Acetyl-CoA. Reaction R00228. No gene is listed for this step.
Step 8: New starting compound: 4-Methylcatechol <=> 2-Hydroxy-5-methyl-cis,cis-muconic semialdehyde. 4-Methylcatechol + Oxygen <=> 2-Hydroxy-5-methyl-cis,cis-muconic semialdehyde (R05295, EC 1.13.11.2). Catalysed by catechol 2,3-dioxygenase: H9L10_13685.
Step 9: 2-Hydroxy-5-methyl-cis,cis-muconic semialdehyde <=> 2-Hydroxy-5-methyl-cis,cis-muconate. 2-Hydroxy-5-methyl-cis,cis-muconic semialdehyde + NAD+ + H2O <=> 2-Hydroxy-5-methyl-cis,cis-muconate + NADH + H+ (R05353, EC 1.2.1.85). Catalysed by aminomuconate-semialdehyde/2-hydroxymuconate-6-semialdehyde dehydrogenase: H9L10_13730.
Step 10: 2-Hydroxy-5-methyl-cis,cis-muconate <=> 2-Oxo-5-methyl-cis-muconate (R05389, EC 5.3.2.6). Catalysed by 4-oxalocrotonate tautomerase: H9L10_13725.
Step 11: 2-Oxo-5-methyl-cis-muconate <=> 2-Hydroxy-cis-hex-2,4-dienoate. 2-Oxo-5-methyl-cis-muconate <=> 2-Hydroxy-cis-hex-2,4-dienoate + CO2 (R05374, EC 4.1.1.77). Catalysed by 2-oxo-3-hexenedioate decarboxylase: H9L10_13720.
Step 12: 2-Hydroxy-cis-hex-2,4-dienoate <=> 4-Hydroxy-2-oxohexanoic acid. Reaction R05864. No gene is listed for this step.
Step 13: 4-Hydroxy-2-oxohexanoic acid <=> Pyruvate + Propanal. Reaction R05298. No gene is listed for this step.
Step 14: Propanal <=> Propanoyl-CoA. Reaction R09097. No gene is listed for this step.

Reaction sequence 35 (genes listed for only part of it):
Step 1: L-Glutamate <=> L-Glutamyl-tRNA(Glu). tRNA(Glu) + L-Glutamate + ATP <=> L-Glutamyl-tRNA(Glu) + Diphosphate + AMP (R05578, EC 6.1.1.17). Catalysed by glutamyl-tRNA synthetase: H9L10_08290.
Step 2: L-Glutamyl-tRNA(Glu) <=> (S)-4-Amino-5-oxopentanoate. Reaction R04109 (H9L10_10785), as in step 1 of reaction sequence 7.
Step 3: (S)-4-Amino-5-oxopentanoate <=> 5-Aminolevulinate. Reaction R02272 (hemL), as in step 2 of reaction sequence 7.
Step 4: 5-Aminolevulinate <=> Porphobilinogen. Reaction R00036 (hemB), as in step 3 of reaction sequence 7.
Step 5: Porphobilinogen <=> Hydroxymethylbilane. Reaction R00084 (hemC), as in step 4 of reaction sequence 7.
Step 6: Hydroxymethylbilane <=> Uroporphyrinogen III. Reaction R03165 (H9L10_10775), as in step 5 of reaction sequence 7.
Step 7: Uroporphyrinogen III <=> Coproporphyrinogen III. Reaction R03197 (hemE), as in step 6 of reaction sequence 7.
Step 8: Coproporphyrinogen III <=> Protoporphyrinogen IX. Reaction R03220 or R06895. No gene is listed for this step.
Step 9: Protoporphyrinogen IX <=> Protoporphyrin. Protoporphyrinogen IX + 3 Oxygen <=> Protoporphyrin + 3 Hydrogen peroxide (R03222, EC 1.3.3.4). Catalysed by protoporphyrinogen/coproporphyrinogen III oxidase: hemG.
Step 10: Protoporphyrin <=> Heme. Protoporphyrin + Fe2+ <=> Heme + 2 H+ (R00310, EC 4.98.1.1). Catalysed by protoporphyrin/coproporphyrin ferrochelatase: H9L10_06690.

Reaction sequence 36 (genes listed for only part of it):
Step 1: Uroporphyrinogen III <=> Precorrin 2. Reaction R03194 (cobA, H9L10_10775), as in step 6 of reaction sequence 8.
Step 2: Precorrin 2 <=> Precorrin 3A. S-Adenosyl-L-methionine + Precorrin 2 <=> S-Adenosyl-L-homocysteine + Precorrin 3A + H+ (R03948, EC 2.1.1.130). Catalysed by precorrin-2 C20-methyltransferase / precorrin-3B C17-methyltransferase: H9L10_03905.
Step 3: Precorrin 3A <=> Precorrin 3B. Reaction R05217. No gene is listed for this step.
Step 4: Precorrin 3B <=> Precorrin 4. S-Adenosyl-L-methionine + Precorrin 3B <=> S-Adenosyl-L-homocysteine + Precorrin 4 (R05180, EC 2.1.1.131). Catalysed by precorrin-2 C20-methyltransferase / precorrin-3B C17-methyltransferase: H9L10_03905.
Step 5: Precorrin 4 <=> Precorrin 5. S-Adenosyl-L-methionine + Precorrin 4 <=> S-Adenosyl-L-homocysteine + Precorrin 5 (R05181, EC 2.1.1.133). Catalysed by precorrin-4/cobalt-precorrin-4 C11-methyltransferase: H9L10_03880.
Step 6: Precorrin 5 <=> Precorrin 6X. Precorrin 6X + Acetate + S-Adenosyl-L-homocysteine <=> Precorrin 5 + S-Adenosyl-L-methionine + H2O (R05219, EC 2.1.1.152). Catalysed by precorrin-6A synthase: H9L10_03930.
Step 7: Precorrin 6X <=> Precorrin 6Y. Precorrin 6Y + NADP+ <=> Precorrin 6X + NADPH + H+ (R05150, EC 1.3.1.54). Catalysed by precorrin-6A/cobalt-precorrin-6A reductase: H9L10_03830.
Step 8: Precorrin 6Y <=> Precorrin 8X. Reaction R05149. No gene is listed for this step.
Step 9: Precorrin 8X <=> Hydrogenobyrinate (R05177, EC 5.4.99.61). Catalysed by precorrin-8X/cobalt-precorrin-8 methylmutase: H9L10_03910.
Step 10: Hydrogenobyrinate <=> Hydrogenobyrinate a,c diamide. Hydrogenobyrinate + 2 L-Glutamine + 2 ATP + 2 H2O <=> Hydrogenobyrinate a,c diamide + 2 Orthophosphate + 2 L-Glutamate + 2 ADP (R05224, EC 6.3.5.9). Catalysed by cobyrinic acid a,c-diamide synthase: H9L10_03860.
Step 11: Hydrogenobyrinate a,c diamide <=> Cob(II)yrinate a,c diamide. Hydrogenobyrinate a,c diamide + Cobalt ion + ATP + H2O <=> Cob(II)yrinate a,c diamide + Orthophosphate + ADP + H+ (R05227, EC 6.6.1.2). Catalysed by cobaltochelatase CobN: cobN (H9L10_03920).

Reaction sequence 37 (genes listed for only part of it):
Step 1: 5-Phospho-alpha-D-ribose 1-diphosphate + L-Glutamine <=> 5-Phosphoribosylamine. Reaction R01072. No gene is listed for this step.
Step 2: 5-Phosphoribosylamine <=> 5'-Phosphoribosylglycinamide. Reaction R04144. No gene is listed for this step.
Step 3: 5'-Phosphoribosylglycinamide <=> 5'-Phosphoribosyl-N-formylglycinamide. 10-Formyltetrahydrofolate + 5'-Phosphoribosylglycinamide <=> Tetrahydrofolate + 5'-Phosphoribosyl-N-formylglycinamide (R04325, EC 2.1.2.2). Catalysed by phosphoribosylglycinamide formyltransferase 1: H9L10_01940.
Step 4: 5'-Phosphoribosyl-N-formylglycinamide <=> 2-(Formamido)-N1-(5'-phosphoribosyl)acetamidine. Reaction R04463. No gene is listed for this step.
Step 5: 2-(Formamido)-N1-(5'-phosphoribosyl)acetamidine <=> Aminoimidazole ribotide. ATP + 2-(Formamido)-N1-(5'-phosphoribosyl)acetamidine <=> ADP + Orthophosphate + Aminoimidazole ribotide (R04208, EC 6.3.3.1). Catalysed by phosphoribosylformylglycinamidine cyclo-ligase: H9L10_15310.
Step 6: Aminoimidazole ribotide <=> 5-Carboxyamino-1-(5-phospho-D-ribosyl)imidazole. ATP + Aminoimidazole ribotide + HCO3- <=> ADP + Orthophosphate + 5-Carboxyamino-1-(5-phospho-D-ribosyl)imidazole (R07404, EC 6.3.4.18). Catalysed by 5-(carboxyamino)imidazole ribonucleotide synthase: H9L10_02580.
Step 7: 5-Carboxyamino-1-(5-phospho-D-ribosyl)imidazole <=> 1-(5-Phospho-D-ribosyl)-5-amino-4-imidazolecarboxylate (R07405, EC 5.4.99.18). Catalysed by 5-(carboxyamino)imidazole ribonucleotide mutase: purE (H9L10_02585).
Step 8: 1-(5-Phospho-D-ribosyl)-5-amino-4-imidazolecarboxylate <=> 1-(5'-Phosphoribosyl)-5-amino-4-(N-succinocarboxamide)-imidazole. ATP + 1-(5-Phospho-D-ribosyl)-5-amino-4-imidazolecarboxylate + L-Aspartate <=> ADP + Orthophosphate + 1-(5'-Phosphoribosyl)-5-amino-4-(N-succinocarboxamide)-imidazole (R04591, EC 6.3.2.6). Catalysed by phosphoribosylaminoimidazole-succinocarboxamide synthase: H9L10_12105.
Step 9: 1-(5'-Phosphoribosyl)-5-amino-4-(N-succinocarboxamide)-imidazole <=> 1-(5'-Phosphoribosyl)-5-amino-4-imidazolecarboxamide. 1-(5'-Phosphoribosyl)-5-amino-4-(N-succinocarboxamide)-imidazole <=> Fumarate + 1-(5'-Phosphoribosyl)-5-amino-4-imidazolecarboxamide (R04559, EC 4.3.2.2). Catalysed by adenylosuccinate lyase: purB.
Step 10: 1-(5'-Phosphoribosyl)-5-amino-4-imidazolecarboxamide <=> 1-(5'-Phosphoribosyl)-5-formamido-4-imidazolecarboxamide. 10-Formyltetrahydrofolate + 1-(5'-Phosphoribosyl)-5-amino-4-imidazolecarboxamide <=> Tetrahydrofolate + 1-(5'-Phosphoribosyl)-5-formamido-4-imidazolecarboxamide (R04560, EC 2.1.2.3). Catalysed by phosphoribosylaminoimidazolecarboxamide formyltransferase / IMP cyclohydrolase: purH (H9L10_01945).
Step 11: 1-(5'-Phosphoribosyl)-5-formamido-4-imidazolecarboxamide <=> IMP. IMP + H2O <=> 1-(5'-Phosphoribosyl)-5-formamido-4-imidazolecarboxamide (R01127, EC 3.5.4.10). Catalysed by phosphoribosylaminoimidazolecarboxamide formyltransferase / IMP cyclohydrolase: purH.

Reaction sequence 38:
Step 1: ADP <=> dADP. dADP + Thioredoxin disulfide + H2O <=> Thioredoxin + ADP (R02017, EC 1.17.4.1). Catalysed by ribonucleoside-diphosphate reductase alpha chain: H9L10_07470.
Step 2: dADP <=> dATP. ATP + dADP <=> ADP + dATP (R01137, EC 2.7.4.6). Catalysed by nucleoside-diphosphate kinase: ndk.
Step 3: New starting compound: GDP <=> dGDP. dGDP + Thioredoxin disulfide + H2O <=> GDP + Thioredoxin (R02019, EC 1.17.4.1). Catalysed by ribonucleoside-diphosphate reductase alpha chain: H9L10_07470.
Step 4: dGDP <=> dGTP. ATP + dGDP <=> ADP + dGTP (R01857, EC 2.7.4.6). Catalysed by nucleoside-diphosphate kinase: ndk.
Step 5: New starting compound: CDP <=> dCDP. dCDP + Thioredoxin disulfide + H2O <=> Thioredoxin + CDP (R02024, EC 1.17.4.1). Catalysed by ribonucleoside-diphosphate reductase alpha chain: H9L10_07470.
Step 6: dCDP <=> dCTP. ATP + dCDP <=> ADP + dCTP (R02326, EC 2.7.4.6). Catalysed by nucleoside-diphosphate kinase: ndk.
Step 7: New starting compound: UDP <=> dUDP. dUDP + Thioredoxin disulfide + H2O <=> Thioredoxin + UDP (R02018, EC 1.17.4.1). Catalysed by ribonucleoside-diphosphate reductase alpha chain: H9L10_07470.
Step 8: dUDP <=> dUTP. ATP + dUDP <=> ADP + dUTP (R02331, EC 2.7.4.6). Catalysed by nucleoside-diphosphate kinase: ndk.

Reaction sequence 39 (genes listed for only part of it):
Step 1: CO2 + D-Ribulose 1,5-bisphosphate <=> 3-Phospho-D-glycerate. Reaction R00024. No gene is listed for this step.
Step 2: 3-Phospho-D-glycerate <=> 3-Phospho-D-glyceroyl phosphate. ATP + 3-Phospho-D-glycerate <=> ADP + 3-Phospho-D-glyceroyl phosphate (R01512, EC 2.7.2.3). Catalysed by phosphoglycerate kinase: H9L10_05525.
Step 3: 3-Phospho-D-glyceroyl phosphate <=> D-Glyceraldehyde 3-phosphate. D-Glyceraldehyde 3-phosphate + Orthophosphate + NAD+ <=> 3-Phospho-D-glyceroyl phosphate + NADH + H+ (R01061, EC 1.2.1.12). Catalysed by glyceraldehyde 3-phosphate dehydrogenase (phosphorylating): gap (H9L10_05520).
Step 4: D-Glyceraldehyde 3-phosphate <=> Glycerone phosphate. Reaction R01015. No gene is listed for this step.
Step 5: D-Glyceraldehyde 3-phosphate + Glycerone phosphate <=> D-Fructose 1,6-bisphosphate. D-Fructose 1,6-bisphosphate <=> Glycerone phosphate + D-Glyceraldehyde 3-phosphate (R01068, EC 4.1.2.13). Catalysed by fructose-bisphosphate aldolase, class I: H9L10_06425; fructose-bisphosphate aldolase, class II: H9L10_08910, fbaA (H9L10_12175), H9L10_13985, H9L10_15165.
Step 6: D-Fructose 1,6-bisphosphate <=> D-Fructose 6-phosphate. Reaction R00762. No gene is listed for this step.
Step 7: D-Fructose 6-phosphate + D-Glyceraldehyde 3-phosphate <=> D-Erythrose 4-phosphate + D-Xylulose 5-phosphate. Reaction R01067 (H9L10_05570), as in step 8 of reaction sequence 33.
Step 8: D-Erythrose 4-phosphate + Glycerone phosphate <=> Sedoheptulose 1,7-bisphosphate. Sedoheptulose 1,7-bisphosphate <=> Glycerone phosphate + D-Erythrose 4-phosphate (R01829, EC 4.1.2.13). Catalysed by fructose-bisphosphate aldolase, class I: H9L10_06425; fructose-bisphosphate aldolase, class II: H9L10_08910, fbaA, H9L10_13985, H9L10_15165.
Step 9: From the product of step 7: D-Erythrose 4-phosphate + D-Fructose 6-phosphate <=> Sedoheptulose 7-phosphate + D-Glyceraldehyde 3-phosphate. Reaction R08575. No gene is listed for this step.
Step 10: From the product of step 8: Sedoheptulose 1,7-bisphosphate <=> Sedoheptulose 7-phosphate. Reaction R01845. No gene is listed for this step.
Step 11: Sedoheptulose 7-phosphate + D-Glyceraldehyde 3-phosphate <=> D-Ribose 5-phosphate + D-Xylulose 5-phosphate. Reaction R01641 (H9L10_05570), as in step 6 of reaction sequence 33.
Step 12: D-Ribose 5-phosphate <=> D-Ribulose 5-phosphate. Reaction R01056 (H9L10_03430), as in step 5 of reaction sequence 33.
Step 13: From the product of step 11: D-Xylulose 5-phosphate <=> D-Ribulose 5-phosphate. Reaction R01529 (rpe, H9L10_11805), as in step 4 of reaction sequence 33.
Step 14: D-Ribulose 5-phosphate <=> D-Ribulose 1,5-bisphosphate. Reaction R01523. No gene is listed for this step.

Reaction sequence 40 (genes listed for only part of it):
Step 1: L-Leucine <=> 4-Methyl-2-oxopentanoate. L-Leucine + 2-Oxoglutarate <=> 4-Methyl-2-oxopentanoate + L-Glutamate (R01090, EC 2.6.1.42). Catalysed by branched-chain amino acid aminotransferase: H9L10_06410, H9L10_08370.
Step 2: 4-Methyl-2-oxopentanoate + Enzyme N6-(lipoyl)lysine => [Dihydrolipoyllysine-residue (2-methylpropanoyl)transferase] S-(3-methylbutanoyl)dihydrolipoyllysine. 4-Methyl-2-oxopentanoate + Thiamin diphosphate <=> 3-Methyl-1-hydroxybutyl-ThPP + CO2 (R07601, EC 1.2.4.4). Catalysed by 2-oxoisovalerate dehydrogenase E1 component subunit alpha: pdhA (H9L10_14720); 2-oxoisovalerate dehydrogenase E1 component subunit beta: H9L10_14725. Then: 3-Methyl-1-hydroxybutyl-ThPP + Enzyme N6-(lipoyl)lysine <=> [Dihydrolipoyllysine-residue (2-methylpropanoyl)transferase] S-(3-methylbutanoyl)dihydrolipoyllysine + Thiamin diphosphate (R07602, EC 1.2.4.4). Catalysed by 2-oxoisovalerate dehydrogenase E1 component subunit alpha: pdhA; 2-oxoisovalerate dehydrogenase E1 component subunit beta: H9L10_14725.
Step 3: [Dihydrolipoyllysine-residue (2-methylpropanoyl)transferase] S-(3-methylbutanoyl)dihydrolipoyllysine <=> 3-Methylbutanoyl-CoA + Enzyme N6-(dihydrolipoyl)lysine. 3-Methylbutanoyl-CoA + Enzyme N6-(dihydrolipoyl)lysine <=> CoA + [Dihydrolipoyllysine-residue (2-methylpropanoyl)transferase] S-(3-methylbutanoyl)dihydrolipoyllysine (R04097, EC 2.3.1.168). Catalysed by 2-oxoisovalerate dehydrogenase E2 component (dihydrolipoyl transacylase): H9L10_14730.
Step 4: Enzyme N6-(dihydrolipoyl)lysine <=> Enzyme N6-(lipoyl)lysine. Reaction R07618 (lpdA), as in step 6 of reaction sequence 1.
Step 5: From the product of step 3: 3-Methylbutanoyl-CoA <=> 3-Methylcrotonyl-CoA. 3-Methylbutanoyl-CoA + FAD <=> 3-Methylcrotonyl-CoA + FADH2 (R04095, EC 1.3.8.7). Catalysed by acyl-CoA dehydrogenase: H9L10_13950.
Step 6: 3-Methylcrotonyl-CoA <=> 3-Methylglutaconyl-CoA. Reaction R04138. No gene is listed for this step.
Step 7: 3-Methylglutaconyl-CoA <=> (S)-3-Hydroxy-3-methylglutaryl-CoA. Reaction R02085. No gene is listed for this step.
Step 8: (S)-3-Hydroxy-3-methylglutaryl-CoA <=> Acetoacetate. (S)-3-Hydroxy-3-methylglutaryl-CoA <=> Acetyl-CoA + Acetoacetate (R01360, EC 4.1.3.4). Catalysed by hydroxymethylglutaryl-CoA lyase: H9L10_00790, H9L10_10980.

Reaction sequence 41 (genes listed for only part of it):
Step 1: alpha-D-Glucose <=> alpha-D-Glucose 6-phosphate. Reaction R01786 (H9L10_14035), as in step 1 of reaction sequence 16. Alternatively: Reaction R02189 (H9L10_04775), as in step 1 of reaction sequence 16.
Step 2: alpha-D-Glucose 6-phosphate <=> D-Fructose 6-phosphate. Reaction R13199. No gene is listed for this step.
Step 3: D-Fructose 6-phosphate <=> D-Fructose 1,6-bisphosphate. Reaction R00756 or R05805. No gene is listed for this step.
Step 4: D-Fructose 1,6-bisphosphate <=> Glycerone phosphate + D-Glyceraldehyde 3-phosphate. Reaction R01068 (H9L10_06425, H9L10_08910, fbaA, H9L10_13985, H9L10_15165), as in step 5 of reaction sequence 39.
Step 5: Glycerone phosphate <=> D-Glyceraldehyde 3-phosphate. Reaction R01015. No gene is listed for this step.
Step 6: D-Glyceraldehyde 3-phosphate <=> 3-Phospho-D-glyceroyl phosphate. Reaction R01061 (gap), as in step 3 of reaction sequence 39.
Step 7: 3-Phospho-D-glyceroyl phosphate <=> 3-Phospho-D-glycerate. Reaction R01512 (H9L10_05525), as in step 2 of reaction sequence 39.
Step 8: 3-Phospho-D-glycerate <=> 2-Phospho-D-glycerate. Reaction R01518. No gene is listed for this step.
Step 9: 2-Phospho-D-glycerate <=> Phosphoenolpyruvate. 2-Phospho-D-glycerate <=> Phosphoenolpyruvate + H2O (R00658, EC 4.2.1.11). Catalysed by enolase 1/2/3: eno (H9L10_01475).
Step 10: Phosphoenolpyruvate <=> Pyruvate. ATP + Pyruvate <=> ADP + Phosphoenolpyruvate (R00200, EC 2.7.1.40). Catalysed by pyruvate kinase: pyk (H9L10_05415).

Reaction sequence 42:
Step 1: Chorismate <=> Isochorismate (R01717, EC 5.4.4.2). Catalysed by menaquinone-specific isochorismate synthase: H9L10_10665.

The pathway described above: Metabolic pathways - Phycicoccus endophyticus
KEGG pathway pei01100
